One subsystem of bin_9_metaspades (gzampieri/coco_paper), a genome-scale metabolic model of an organism or community that the file does not name: 3 reactions and 4 genes.
The model file names no subsystems; reactions are grouped by the subsystem or pathway that their identifiers have in BiGG, VMH, KEGG or MetaCyc, so a group may be only a fragment of its pathway.

reaction | equation | compartment | EC | gene rule | PMID
Beta-glucosidase | H2O + Cellobiose -> 2 D-Glucose | cytosol | 3.2.1.74 | bin_9_metaspades__21_1 or bin_9_metaspades__70_4 | -
Alpha glucosidase | H2O + Maltose -> 2 D-Glucose | cytosol | 3.2.1.20 | bin_9_metaspades__2_65 | -
Maltose phosphorylase | Maltose + Phosphate -> D-Glucose + Beta D Glucose 1 phosphate | cytosol | 2.4.1.8 | bin_9_metaspades__12_4 | -

Subsystem: Starch and sucrose metabolism